bin57.mdl (vicru93/Community-scale-metabolic-modelling-in-AD): Folate biosynthesis
Organism: an organism or community that the file does not name
3 reactions and 4 genes.
The model file names no subsystems; reactions are grouped by the subsystem or pathway that their identifiers have in BiGG, VMH, KEGG or MetaCyc, so a group may be only a fragment of its pathway.

- 2,5-Diaminopyrimidine nucleoside triphosphate ⇌ 2,5-Diamino-6-(5'-triphosphoryl-3',4'-trihydroxy-2'-oxopentyl)- amino-4-oxopyrimidine in the cytosol. 2,5-Diaminopyrimidine nucleoside triphosphate mutase (EC 3.5.4.16), encoded by bin57.fa_assembly.RAST.CDS.52_mRNA and bin57.fa_assembly.RAST.CDS.52.
- ATP + L-Glutamate + Dihydropteroate → ADP + Phosphate + H+ + Dihydrofolate in the cytosol. 7,8-dihydropteroate:L-glutamate ligase (ADP-forming) (EC 6.3.2.17, 6.3.2.12), encoded by bin57.fa_assembly.RAST.CDS.2021 and bin57.fa_assembly.RAST.CDS.1388.
- ATP + L-Glutamate + Tetrahydrofolate → ADP + Phosphate + H+ + THF-L-glutamate in the cytosol. Tetrahydrofolate:L-glutamate gamma-ligase (ADP-forming) (EC 6.3.2.17), encoded by bin57.fa_assembly.RAST.CDS.2021 and bin57.fa_assembly.RAST.CDS.1388.

Genes: bin57.fa_assembly.RAST.CDS.52_mRNA, bin57.fa_assembly.RAST.CDS.52, bin57.fa_assembly.RAST.CDS.2021, bin57.fa_assembly.RAST.CDS.1388